Pathway: Metabolic pathways - Candidatus Puniceispirillum marinum (part 5 of 7)
KEGG pathway apb01100
Organism: Candidatus Puniceispirillum marinum (Prokaryotes > Bacteria > Alphaproteobacteria > Puniceispirillum)
Derived from the reference map by orthology, which does not show that the pathway is active here.
Only part of this genome's gene assignments is listed here.

## Further reactions
* 5-Oxopentanoate <=> Glutarate. 5-Oxopentanoate + NAD+ + H2O <=> Glutarate + NADH + H+ (R02401, EC 1.2.1.20). Catalysed by succinate-semialdehyde dehydrogenase / glutarate-semialdehyde dehydrogenase: SAR116_1424.
* Glutaryl-CoA <=> Crotonoyl-CoA. Glutaryl-CoA + Electron-transferring flavoprotein <=> Crotonoyl-CoA + Reduced electron-transferring flavoprotein + CO2 (R02488, EC 1.3.8.6). Catalysed by glutaryl-CoA dehydrogenase: SAR116_1981.
* Delta1-Piperideine-2-carboxylate <=> L-Pipecolate. L-Pipecolate + NADP+ <=> Delta1-Piperideine-2-carboxylate + NADPH + H+ (R02203, EC 1.5.1.21). Catalysed by delta1-piperideine-2-carboxylate reductase: SAR116_1388.
* 2-Phosphoglycolate <=> Glycolate. 2-Phosphoglycolate + H2O <=> Glycolate + Orthophosphate (R01334, EC 3.1.3.18). Catalysed by phosphoglycolate phosphatase: SAR116_2166.
* Glycolate + Oxygen <=> Glyoxylate + Hydrogen peroxide (R00475, EC 1.1.3.15). Catalysed by glycolate dehydrogenase FAD-linked subunit: SAR116_0726; glycolate dehydrogenase FAD-binding subunit: SAR116_0725; glycolate dehydrogenase iron-sulfur subunit: SAR116_0724.
* Glyoxylate + L-Glutamate <=> 2-Oxoglutarate + Glycine. Glycine + 2-Oxoglutarate <=> Glyoxylate + L-Glutamate (R00372, EC 2.6.1.44). Catalysed by alanine-glyoxylate transaminase / serine-glyoxylate transaminase / serine-pyruvate transaminase: SAR116_1214.
* Glyoxylate <=> Glycine. L-Alanine + Glyoxylate <=> Pyruvate + Glycine (R00369, EC 2.6.1.44). Catalysed by alanine-glyoxylate transaminase / serine-glyoxylate transaminase / serine-pyruvate transaminase: SAR116_1214.
* Hydroxypyruvate <=> D-Glycerate. D-Glycerate + NADP+ <=> Hydroxypyruvate + NADPH + H+ (R01392, EC 1.1.1.79, 1.1.1.81). Catalysed by glyoxylate/hydroxypyruvate reductase: SAR116_1484.
* 1-Deoxy-D-xylulose 5-phosphate + Iminoglycine + Thiocarboxy-[sulfur-carrier protein] <=> 2-[(2R,5Z)-2-Carboxy-4-methylthiazol-5(2H)-ylidene]ethyl phosphate. 1-Deoxy-D-xylulose 5-phosphate + Iminoglycine + Thiocarboxy-[sulfur-carrier protein] <=> 2-[(2R,5Z)-2-Carboxy-4-methylthiazol-5(2H)-ylidene]ethyl phosphate + Sulfur-carrier protein + 2 H2O (R10247, EC 2.8.1.10). Catalysed by thiazole synthase: SAR116_1974.
* 4-Amino-5-hydroxymethyl-2-methylpyrimidine diphosphate + 2-(2-Carboxy-4-methylthiazol-5-yl)ethyl phosphate <=> Thiamin monophosphate. 4-Amino-5-hydroxymethyl-2-methylpyrimidine diphosphate + 2-(2-Carboxy-4-methylthiazol-5-yl)ethyl phosphate <=> Thiamin monophosphate + Diphosphate + CO2 (R10712, EC 2.5.1.3). Catalysed by thiamine-phosphate pyrophosphorylase: SAR116_1973.
* Demethylmenaquinol <=> Menaquinol. Demethylmenaquinol + S-Adenosyl-L-methionine <=> Menaquinol + S-Adenosyl-L-homocysteine (R09736, EC 2.1.1.163). Catalysed by demethylmenaquinone methyltransferase / 2-methoxy-6-polyprenyl-1,4-benzoquinol methylase: SAR116_1563.
* D-Xylulose <=> D-Xylulose 5-phosphate. ATP + D-Xylulose <=> ADP + D-Xylulose 5-phosphate (R01639, EC 2.7.1.17). Catalysed by xylulokinase: SAR116_0265.
* trans-Cinnamate <=> cis-3-(3-Carboxyethenyl)-3,5-cyclohexadiene-1,2-diol. trans-Cinnamate + Oxygen + NADH + H+ <=> cis-3-(3-Carboxyethenyl)-3,5-cyclohexadiene-1,2-diol + NAD+ (R06783, EC 1.14.12.19). Catalysed by 3-phenylpropionate/trans-cinnamate dioxygenase ferredoxin reductase component: SAR116_2170.
* trans-3-Hydroxycinnamate <=> trans-2,3-Dihydroxycinnamate. trans-3-Hydroxycinnamate + Oxygen + NADH + H+ <=> trans-2,3-Dihydroxycinnamate + H2O + NAD+ (R06787, EC 1.14.13.127). Catalysed by 3-(3-hydroxy-phenyl)propionate hydroxylase: SAR116_0587, SAR116_1173.
* 5-Carboxy-2-pentenoyl-CoA <=> (3S)-3-Hydroxyadipyl-CoA. 5-Carboxy-2-pentenoyl-CoA + H2O <=> (3S)-3-Hydroxyadipyl-CoA (R06942, EC 4.2.1.17). Catalysed by 3-hydroxyacyl-CoA dehydrogenase / enoyl-CoA hydratase / 3-hydroxybutyryl-CoA epimerase: SAR116_0556.
* (3S)-3-Hydroxyadipyl-CoA <=> 3-Oxoadipyl-CoA. (3S)-3-Hydroxyadipyl-CoA + NAD+ <=> 3-Oxoadipyl-CoA + NADH + H+ (R06941, EC 1.1.1.35). Catalysed by 3-hydroxyacyl-CoA dehydrogenase / enoyl-CoA hydratase / 3-hydroxybutyryl-CoA epimerase: SAR116_0556.
* Coproporphyrin III <=> Fe-coproporphyrin III. Fe-coproporphyrin III + 2 H+ <=> Coproporphyrin III + Fe2+ (R11329, EC 4.99.1.9). Catalysed by protoporphyrin/coproporphyrin ferrochelatase: SAR116_0078.
* Nicotinate D-ribonucleotide <=> Deamino-NAD+. ATP + Nicotinate D-ribonucleotide <=> Diphosphate + Deamino-NAD+ (R03005, EC 2.7.7.18). Catalysed by nicotinate-nucleotide adenylyltransferase: SAR116_1851.
* Deamino-NAD+ <=> NAD+. ATP + Deamino-NAD+ + Ammonia <=> AMP + Diphosphate + NAD+ (R00189, EC 6.3.1.5). Catalysed by NAD+ synthase: SAR116_0680.
* Glycine <=> Iminoglycine. Glycine + Oxygen <=> Iminoglycine + Hydrogen peroxide (R07463, EC 1.4.3.19). Catalysed by glycine oxidase: SAR116_1976.
* (2S,3R)-3-Hydroxybutane-1,2,3-tricarboxylate <=> Succinate. (2S,3R)-3-Hydroxybutane-1,2,3-tricarboxylate <=> Pyruvate + Succinate (R00409, EC 4.1.3.30). Catalysed by isocitrate/methylisocitrate lyase: SAR116_2473.
* L-Leucine <=> 4-Methyl-2-oxopentanoate. L-Leucine + 2-Oxoglutarate <=> 4-Methyl-2-oxopentanoate + L-Glutamate (R01090, EC 2.6.1.42). Catalysed by branched-chain amino acid aminotransferase: SAR116_0958, SAR116_2206.
* 3-Methylbutanoyl-CoA <=> 3-Methylcrotonyl-CoA. 3-Methylbutanoyl-CoA + FAD <=> 3-Methylcrotonyl-CoA + FADH2 (R04095, EC 1.3.8.7). Catalysed by acyl-CoA dehydrogenase: SAR116_0877, SAR116_0922.
* Oxaloacetate <=> L-Aspartate. L-Aspartate + 2-Oxoglutarate <=> Oxaloacetate + L-Glutamate (R00355, EC 2.6.1.1). Catalysed by aspartate aminotransferase: SAR116_0974, SAR116_2214; aspartate aminotransferase: SAR116_0778.
* Glycine <=> 5-Aminolevulinate. Succinyl-CoA + Glycine <=> 5-Aminolevulinate + CoA + CO2 (R00830, EC 2.3.1.37). Catalysed by 5-aminolevulinate synthase: SAR116_0081.
* Sirohydrochlorin <=> Siroheme. Siroheme + 2 H+ <=> Fe2+ + Sirohydrochlorin (R02864, EC 4.99.1.4). Catalysed by uroporphyrin-III C-methyltransferase / precorrin-2 dehydrogenase / sirohydrochlorin ferrochelatase: SAR116_1892.
* N-Acetyl-L-citrulline <=> L-Citrulline. N-Acetyl-L-citrulline + H2O <=> Acetate + L-Citrulline (R09107, EC 3.5.1.16). Catalysed by acetylornithine deacetylase: SAR116_0252, SAR116_2016.
* Anthraniloyl-CoA <=> 2-Methylquinolin-4-ol. Anthraniloyl-CoA + 2 Malonyl-CoA <=> 2-Methylquinolin-4-ol + 3 CO2 + 3 CoA (R12049, EC 2.3.1.-). Catalysed by acyl carrier protein: SAR116_0639.
* Indoleglycerol phosphate <=> Indole. Indoleglycerol phosphate <=> Indole + D-Glyceraldehyde 3-phosphate (R02340, EC 4.2.1.20). Catalysed by tryptophan synthase alpha chain: SAR116_1257; tryptophan synthase beta chain: SAR116_1256.
* Acetyl phosphate <=> Acetyl-CoA. Acetyl-CoA + Orthophosphate <=> CoA + Acetyl phosphate (R00230, EC 2.3.1.8). Catalysed by phosphate acetyltransferase: SAR116_2025.
* Acetate <=> Acetyl-CoA. ATP + Acetate + CoA <=> AMP + Diphosphate + Acetyl-CoA (R00235, EC 6.2.1.1). Catalysed by acetyl-CoA synthetase: SAR116_1878.
* 5,10-Methylenetetrahydrofolate <=> 5-Methyltetrahydrofolate. 5-Methyltetrahydrofolate + NAD+ <=> 5,10-Methylenetetrahydrofolate + NADH + H+ (R07168, EC 1.5.1.54). Catalysed by methylenetetrahydrofolate reductase (NADH): SAR116_1082, SAR116_1084.
* D-Galactonate <=> 2-Dehydro-3-deoxy-D-galactonate. D-Galactonate <=> 2-Dehydro-3-deoxy-D-galactonate + H2O (R03033, EC 4.2.1.6). Catalysed by galactonate dehydratase: SAR116_1857.
* Thiamine <=> Thiamin diphosphate. ATP + Thiamine <=> AMP + Thiamin diphosphate (R00619, EC 2.7.6.2). Catalysed by thiamine pyrophosphokinase: SAR116_1165.
* UDP-N-acetyl-alpha-D-glucosamine <=> UDP-2-acetamido-4-dehydro-2,6-dideoxyglucose. UDP-N-acetyl-alpha-D-glucosamine <=> UDP-2-acetamido-4-dehydro-2,6-dideoxyglucose + H2O (R10266, EC 4.2.1.135). Catalysed by UDP-N-acetylglucosamine 4,6-dehydratase: SAR116_1965.
* 2-trans,6-trans-Farnesal <=> Farnesoic acid. 2-trans,6-trans-Farnesal + NAD+ + H2O <=> Farnesoic acid + NADH + H+ (R08146, EC 1.2.1.3). Catalysed by aldehyde dehydrogenase (NAD+): SAR116_0754, SAR116_1715, SAR116_2169.
* 3-Ureidopropionate <=> beta-Alanine. 3-Ureidopropionate + H2O <=> beta-Alanine + CO2 + Ammonia (R00905, EC 3.5.1.6). Catalysed by beta-ureidopropionase / N-carbamoyl-L-amino-acid hydrolase: SAR116_0597.
* (R)-3-Ureidoisobutyrate <=> (R)-3-Amino-2-methylpropanoate. (R)-3-Ureidoisobutyrate + H2O <=> (R)-3-Amino-2-methylpropanoate + CO2 + Ammonia (R04666, EC 3.5.1.6). Catalysed by beta-ureidopropionase / N-carbamoyl-L-amino-acid hydrolase: SAR116_0597.
* 2,5-Dihydroxypyridine <=> N-Formylmaleamic acid. 2,5-Dihydroxypyridine + Oxygen <=> N-Formylmaleamic acid (R09125, EC 1.13.11.9). Catalysed by 2,5-dihydroxypyridine 5,6-dioxygenase: SAR116_0287.
* Maleic acid <=> Fumarate (R01087, EC 5.2.1.1). Catalysed by maleate isomerase: SAR116_0770.
* L-Threonine <=> 2-Oxobutanoate. L-Threonine <=> 2-Oxobutanoate + Ammonia (R00996, EC 4.3.1.19). Catalysed by threonine dehydratase: SAR116_0526, SAR116_0543, SAR116_2430.
* Ammonia <=> L-Glutamine. ATP + L-Glutamate + Ammonia <=> ADP + Orthophosphate + L-Glutamine (R00253, EC 6.3.1.2). Catalysed by glutamine synthetase: SAR116_0106, SAR116_0113, SAR116_2030, SAR116_2038.
* (2R)-3-Sulfolactate <=> 3-Sulfopyruvate. (2R)-3-Sulfolactate + NAD+ <=> 3-Sulfopyruvate + NADH + H+ (R07136, EC 1.1.1.37). Catalysed by malate dehydrogenase: SAR116_1831.
* 3-Sulfopyruvate <=> Sulfoacetaldehyde. 3-Sulfopyruvate <=> Sulfoacetaldehyde + CO2 (R05774, EC 4.1.1.79). Catalysed by sulfopyruvate decarboxylase subunit alpha: SAR116_0338, SAR116_1938; sulfopyruvate decarboxylase subunit beta: SAR116_1937.
* 3-Oxopropanoate <=> Acetyl-CoA. 3-Oxopropanoate + CoA + NAD+ <=> Acetyl-CoA + CO2 + NADH + H+ (R00705, EC 1.2.1.18, 1.2.1.27). Catalysed by malonate-semialdehyde dehydrogenase (acetylating) / methylmalonate-semialdehyde dehydrogenase: SAR116_1384.
* 3-Oxopropanoate <=> Acetyl-CoA. 3-Oxopropanoate + CoA + NADP+ <=> Acetyl-CoA + CO2 + NADPH + H+ (R00706, EC 1.2.1.18). Catalysed by malonate-semialdehyde dehydrogenase (acetylating) / methylmalonate-semialdehyde dehydrogenase: SAR116_1384.
* 2-Hydroxy-5-carboxymethylmuconate semialdehyde <=> 5-Carboxymethyl-2-hydroxymuconate. 2-Hydroxy-5-carboxymethylmuconate semialdehyde + NAD+ + H2O <=> 5-Carboxymethyl-2-hydroxymuconate + NADH + H+ (R04418, EC 1.1.1.312). Catalysed by 2-hydroxy-4-carboxymuconate semialdehyde hemiacetal dehydrogenase: SAR116_0937.
* Trimethylamine <=> 2-(Methylthio)ethanesulfonate. Trimethylamine + Coenzyme M <=> 2-(Methylthio)ethanesulfonate + Dimethylamine (R09124, EC 2.1.1.250). Catalysed by trimethylamine---corrinoid protein Co-methyltransferase: SAR116_0069, SAR116_0545, SAR116_0785, SAR116_0944, SAR116_0945, SAR116_1058, SAR116_1182.
* (GalNAc)2 (GlcA)1 (S)1 <=> DWA-2. G13043 + H2O <=> DWA-2 + N-Acetylgalactosamine (R07824, EC 3.2.1.35). Catalysed by hyaluronoglucosaminidase: SAR116_2153.
* D-Galacturonate <=> D-Tagaturonate (R01983, EC 5.3.1.12). Catalysed by glucuronate isomerase: SAR116_0902.
* Acetoacetate <=> (R)-3-Hydroxybutanoate. (R)-3-Hydroxybutanoate + NAD+ <=> Acetoacetate + NADH + H+ (R01361, EC 1.1.1.30). Catalysed by 3-hydroxybutyrate dehydrogenase: SAR116_1330.
* 3-Aminopropanal <=> beta-Alanine. 3-Aminopropanal + NAD+ + H2O <=> beta-Alanine + NADH + H+ (R00904, EC 1.2.1.3). Catalysed by aldehyde dehydrogenase (NAD+): SAR116_0754, SAR116_1715, SAR116_2169.
* 1D-myo-Inositol 3-phosphate <=> myo-Inositol. 1D-myo-Inositol 3-phosphate + H2O <=> myo-Inositol + Orthophosphate (R01187, EC 3.1.3.25). Catalysed by myo-inositol-1(or 4)-monophosphatase: SAR116_2283.
* Agmatine <=> Putrescine. Agmatine + H2O <=> Putrescine + Urea (R01157, EC 3.5.3.11). Catalysed by agmatinase: SAR116_0766, SAR116_2035.
* N4-Acetylaminobutanal <=> 4-Acetamidobutanoate. N4-Acetylaminobutanal + NAD+ + H2O <=> 4-Acetamidobutanoate + NADH + H+ (R05050, EC 1.2.1.3). Catalysed by aldehyde dehydrogenase (NAD+): SAR116_0754, SAR116_1715, SAR116_2169.
* Sulfate <=> Adenylyl sulfate. ATP + Sulfate <=> Diphosphate + Adenylyl sulfate (R00529, EC 2.7.7.4). Catalysed by bifunctional enzyme CysN/CysC: SAR116_1532; sulfate adenylyltransferase subunit 2: SAR116_1531.
* Adenylyl sulfate <=> 3'-Phosphoadenylyl sulfate. ATP + Adenylyl sulfate <=> ADP + 3'-Phosphoadenylyl sulfate (R00509, EC 2.7.1.25). Catalysed by bifunctional enzyme CysN/CysC: SAR116_1532.
* Sulfite <=> Hydrogen sulfide. Hydrogen sulfide + 3 NADP+ + 3 H2O <=> Sulfite + 3 NADPH + 3 H+ (R00858, EC 1.8.1.2). Catalysed by sulfite reductase (NADPH) hemoprotein beta-component: SAR116_1894.
* 1-Acyl-sn-glycerol 3-phosphate <=> Phosphatidate. Phosphatidate + CoA <=> 1-Acyl-sn-glycerol 3-phosphate + Acyl-CoA (R02241, EC 2.3.1.51). Catalysed by 1-acyl-sn-glycerol-3-phosphate acyltransferase: SAR116_2351.
* 2,5-Dioxopentanoate <=> 2-Oxoglutarate. 2,5-Dioxopentanoate + NADP+ + H2O <=> 2-Oxoglutarate + NADPH + H+ (R00264, EC 1.2.1.3). Catalysed by aldehyde dehydrogenase (NAD+): SAR116_0754, SAR116_1715, SAR116_2169.
* (S)-1-Pyrroline-5-carboxylate <=> L-Proline. L-Proline + NAD+ <=> (S)-1-Pyrroline-5-carboxylate + NADH + H+ (R01248, EC 1.5.1.2). Catalysed by pyrroline-5-carboxylate reductase: SAR116_2200.
* delta-Carotene <=> alpha-Carotene (R06962, EC 5.5.1.19). Catalysed by lycopene beta-cyclase: SAR116_2130.
* 1,6-Anhydro-N-acetyl-beta-muramate <=> N-Acetylmuramic acid 6-phosphate. ATP + 1,6-Anhydro-N-acetyl-beta-muramate + H2O <=> ADP + N-Acetylmuramic acid 6-phosphate (R12755, EC 2.7.1.170). Catalysed by anhydro-N-acetylmuramic acid kinase: SAR116_2152.
* Prephenate <=> 3-(4-Hydroxyphenyl)pyruvate. Prephenate + NAD+ <=> 3-(4-Hydroxyphenyl)pyruvate + CO2 + NADH + H+ (R01728, EC 1.3.1.12). Catalysed by cyclohexadieny/prephenate dehydrogenase: SAR116_1864.
* Succinate semialdehyde <=> Succinate. Succinate semialdehyde + NAD+ + H2O <=> Succinate + NADH + H+ (R00713, EC 1.2.1.16). Catalysed by succinate-semialdehyde dehydrogenase / glutarate-semialdehyde dehydrogenase: SAR116_1424.
* Succinate semialdehyde <=> Succinate. Succinate semialdehyde + NADP+ + H2O <=> Succinate + NADPH + H+ (R00714, EC 1.2.1.16, 1.2.1.79). Catalysed by succinate-semialdehyde dehydrogenase / glutarate-semialdehyde dehydrogenase: SAR116_1424.
* Toluene <=> Benzyl alcohol. Benzyl alcohol + 2 Oxidized ferredoxin + H2O <=> Toluene + Oxygen + 2 Reduced ferredoxin + 2 H+ (R02550, EC 1.14.15.26, 1.14.13.-). Catalysed by toluene monooxygenase system ferredoxin subunit: SAR116_2104.
* L-Arogenate <=> L-Phenylalanine. L-Arogenate <=> L-Phenylalanine + H2O + CO2 (R00691, EC 4.2.1.51). Catalysed by prephenate dehydratase: SAR116_1488; chorismate mutase / prephenate dehydratase: SAR116_1863.
* 6-Dehydro-D-glucose <=> D-Glucose. D-Glucose + NADP+ <=> 6-Dehydro-D-glucose + NADPH + H+ (R12997, EC 1.1.1.432). Catalysed by 6-dehydroglucose reductase: SAR116_0247.
* Hexadecanoic acid <=> Palmitoyl-CoA. ATP + Hexadecanoic acid + CoA <=> AMP + Palmitoyl-CoA + Diphosphate (R01280, EC 6.2.1.3). Catalysed by long-chain-fatty-acid---CoA ligase: SAR116_0193.
* Ubiquinone + NADH + H+ => Ubiquinol + NAD+. Ubiquinone + NADH + H+ + 4 H+ <=> Ubiquinol + NAD+ + 4 H+ (R11945, EC 7.1.1.2). Catalysed by NADH-quinone oxidoreductase subunit A: SAR116_0141; NADH-quinone oxidoreductase subunit B: SAR116_0142; NADH-quinone oxidoreductase subunit C: SAR116_0143; NADH-quinone oxidoreductase subunit D: SAR116_0144; NADH-quinone oxidoreductase subunit E: SAR116_0145; NADH-quinone oxidoreductase subunit F: SAR116_0146; NADH-quinone oxidoreductase subunit G: SAR116_0147; NADH-quinone oxidoreductase subunit H: SAR116_0148; NADH-quinone oxidoreductase subunit I: SAR116_0149; NADH-quinone oxidoreductase subunit J: SAR116_0150; NADH-quinone oxidoreductase subunit K: SAR116_0151; NADH-quinone oxidoreductase subunit L: SAR116_0152; NADH-quinone oxidoreductase subunit M: SAR116_0153; NADH-quinone oxidoreductase subunit N: SAR116_0154.
* D-Ribose 5-phosphate <=> 5-Phospho-alpha-D-ribose 1-diphosphate. ATP + D-Ribose 5-phosphate <=> AMP + 5-Phospho-alpha-D-ribose 1-diphosphate (R01049, EC 2.7.6.1). Catalysed by ribose-phosphate pyrophosphokinase: SAR116_2194.
* 2-Oxoadipate <=> Glutaryl-CoA. 2-Oxoadipate + CoA + NAD+ <=> Glutaryl-CoA + CO2 + NADH + H+ (R01933, EC 1.2.1.-). Catalysed by dihydrolipoyl dehydrogenase: SAR116_0208, SAR116_1836; 2-oxoglutarate dehydrogenase E2 component (dihydrolipoamide succinyltransferase): SAR116_1835.
* 3-Dehydroshikimate <=> 3,4-Dihydroxybenzoate. 3-Dehydroshikimate <=> 3,4-Dihydroxybenzoate + H2O (R01627, EC 4.2.1.118). Catalysed by 3-dehydroshikimate dehydratase: SAR116_1810.
* Malonyl-[acyl-carrier protein] + Hexadecanoyl-[acp] <=> 3-Oxostearoyl-[acp]. Hexadecanoyl-[acp] + Malonyl-[acyl-carrier protein] <=> 3-Oxostearoyl-[acp] + Acyl-carrier protein + CO2 (R07762, EC 2.3.1.179, 2.3.1.41). Catalysed by 3-oxoacyl-[acyl-carrier-protein] synthase I: SAR116_1573; 3-oxoacyl-[acyl-carrier-protein] synthase II: SAR116_0638.
* 3-Oxostearoyl-[acp] <=> (3R)-3-Hydroxyoctadecanoyl-[acyl-carrier protein]. 3-Oxostearoyl-[acp] + NADPH + H+ <=> (3R)-3-Hydroxyoctadecanoyl-[acyl-carrier protein] + NADP+ (R07763, EC 1.1.1.100). Catalysed by 3-oxoacyl-[acyl-carrier protein] reductase: SAR116_0623, SAR116_0640, SAR116_1718.
* (3R)-3-Hydroxyoctadecanoyl-[acyl-carrier protein] <=> (2E)-Octadecenoyl-[acp]. (3R)-3-Hydroxyoctadecanoyl-[acyl-carrier protein] <=> (2E)-Octadecenoyl-[acp] + H2O (R07764, EC 2.3.1.-, 4.2.1.-). Catalysed by 3-hydroxyacyl-[acyl-carrier-protein] dehydratase: SAR116_0508.
* (2E)-Octadecenoyl-[acp] <=> Octadecanoyl-[acyl-carrier protein]. (2E)-Octadecenoyl-[acp] + NADH + H+ <=> Octadecanoyl-[acyl-carrier protein] + NAD+ (R07765, EC 1.3.1.9). Catalysed by enoyl-[acyl-carrier protein] reductase I: SAR116_1062, SAR116_1574.
* Retinol <=> Retinal. Retinol + NAD+ <=> Retinal + NADH + H+ (R02124, EC 1.1.1.1). Catalysed by S-(hydroxymethyl)glutathione dehydrogenase / alcohol dehydrogenase: SAR116_2012.
* CoA <=> Acyl-carrier protein. CoA + Apo-[acyl-carrier protein] <=> Adenosine 3',5'-bisphosphate + Acyl-carrier protein (R01625, EC 2.7.8.7). Catalysed by holo-[acyl-carrier protein] synthase: SAR116_0533.
* Pantetheine 4'-phosphate <=> Dephospho-CoA. Dephospho-CoA + H2O <=> Pantetheine 4'-phosphate + AMP (R03036, EC 3.6.1.9). Catalysed by nucleoside triphosphate diphosphatase: SAR116_0223.
* Acetyl-CoA <=> Malonyl-CoA. Malonyl-CoA <=> Acetyl-CoA + CO2 (R00233, EC 4.1.1.9). Catalysed by malonyl-CoA decarboxylase: SAR116_0872.
* Acetoacetyl-CoA <=> Acetoacetate. ATP + Acetoacetate + CoA <=> AMP + Diphosphate + Acetoacetyl-CoA (R01357, EC 6.2.1.16). Catalysed by acetoacetyl-CoA synthetase: SAR116_0685.
* (S)-3-Hydroxybutanoyl-CoA <=> (R)-3-Hydroxybutanoyl-CoA (R03276, EC 5.1.2.3). Catalysed by 3-hydroxyacyl-CoA dehydrogenase / enoyl-CoA hydratase / 3-hydroxybutyryl-CoA epimerase: SAR116_0556.
* 3-Oxopropanoate <=> beta-Alanine. L-Alanine + 3-Oxopropanoate <=> Pyruvate + beta-Alanine (R00907, EC 2.6.1.18). Catalysed by beta-alanine--pyruvate transaminase: SAR116_2023.
* Propanoyl-CoA <=> Propanoyl phosphate. Propanoyl-CoA + Orthophosphate <=> Propanoyl phosphate + CoA (R00921, EC 2.3.1.8). Catalysed by phosphate acetyltransferase: SAR116_2025.
* L-Glutamate <=> L-Glutamine. L-Glutamine + H2O <=> L-Glutamate + Ammonia (R00256, EC 3.5.1.2, 6.3.5.5). Catalysed by carbamoyl-phosphate synthase large subunit: SAR116_2229; carbamoyl-phosphate synthase small subunit: SAR116_2230; phosphoribosylformylglycinamidine synthase subunit PurQ / glutaminase: SAR116_0670.
* 2-Oxoglutaramate <=> 2-Oxoglutarate. 2-Oxoglutaramate + H2O <=> 2-Oxoglutarate + Ammonia (R00269, EC 3.5.1.3). Catalysed by omega-amidase: SAR116_2075.
* 2-Oxoglutarate <=> L-Glutamate. 2 L-Glutamate + NADP+ <=> L-Glutamine + 2-Oxoglutarate + NADPH + H+ (R00114, EC 1.4.1.13). Catalysed by glutamate synthase (NADPH) large chain: SAR116_1240; glutamate synthase (NADPH) small chain: SAR116_1241.
* L-Glutamate <=> (S)-1-Pyrroline-5-carboxylate. (S)-1-Pyrroline-5-carboxylate + NAD+ + 2 H2O <=> L-Glutamate + NADH + H+ (R00707, EC 1.2.1.88). Catalysed by RHH-type transcriptional regulator, proline utilization regulon repressor / proline dehydrogenase / delta 1-pyrroline-5-carboxylate dehydrogenase: SAR116_0963.
* 2-Oxoglutarate <=> L-Glutamate. L-Glutamate + NAD+ + H2O <=> 2-Oxoglutarate + Ammonia + NADH + H+ (R00243, EC 1.4.1.3). Catalysed by glutamate dehydrogenase (NAD(P)+): SAR116_0453.
* Glyoxylate <=> Glycolate. Glycolate + NADP+ <=> Glyoxylate + NADPH + H+ (R00465, EC 1.1.1.79). Catalysed by glyoxylate/hydroxypyruvate reductase: SAR116_1484.
* (4R)-4-Hydroxy-2-oxoglutarate <=> L-erythro-4-Hydroxyglutamate. L-erythro-4-Hydroxyglutamate + 2-Oxoglutarate <=> (4R)-4-Hydroxy-2-oxoglutarate + L-Glutamate (R05052, EC 2.6.1.1). Catalysed by aspartate aminotransferase: SAR116_0974, SAR116_2214; aspartate aminotransferase: SAR116_0778.
* L-erythro-4-Hydroxyglutamate <=> L-1-Pyrroline-3-hydroxy-5-carboxylate. L-1-Pyrroline-3-hydroxy-5-carboxylate + NAD+ + 2 H2O <=> L-erythro-4-Hydroxyglutamate + NADH + H+ (R04444, EC 1.2.1.88). Catalysed by RHH-type transcriptional regulator, proline utilization regulon repressor / proline dehydrogenase / delta 1-pyrroline-5-carboxylate dehydrogenase: SAR116_0963.
* L-erythro-4-Hydroxyglutamate <=> L-1-Pyrroline-3-hydroxy-5-carboxylate. L-1-Pyrroline-3-hydroxy-5-carboxylate + NADP+ + 2 H2O <=> L-erythro-4-Hydroxyglutamate + NADPH + H+ (R04445, EC 1.2.1.88). Catalysed by RHH-type transcriptional regulator, proline utilization regulon repressor / proline dehydrogenase / delta 1-pyrroline-5-carboxylate dehydrogenase: SAR116_0963.
* L-erythro-4-Hydroxyglutamate <=> L-4-Hydroxyglutamate semialdehyde. L-erythro-4-Hydroxyglutamate + NADH + H+ <=> L-4-Hydroxyglutamate semialdehyde + NAD+ + H2O (R05051, EC 1.2.1.88). Catalysed by RHH-type transcriptional regulator, proline utilization regulon repressor / proline dehydrogenase / delta 1-pyrroline-5-carboxylate dehydrogenase: SAR116_0963.
* (4R)-4-Hydroxy-2-oxoglutarate <=> L-erythro-4-Hydroxyglutamate. D-Aspartate + (4R)-4-Hydroxy-2-oxoglutarate <=> Oxaloacetate + L-erythro-4-Hydroxyglutamate (R05053, EC 2.6.1.21). Catalysed by D-alanine transaminase: SAR116_0792.
* Glyoxylate <=> Glycolate. Glycolate + Acceptor <=> Glyoxylate + Reduced acceptor (R00476, EC 1.1.99.14). Catalysed by glycolate dehydrogenase FAD-linked subunit: SAR116_0726; glycolate dehydrogenase FAD-binding subunit: SAR116_0725; glycolate dehydrogenase iron-sulfur subunit: SAR116_0724.
* L-Serine + Glyoxylate <=> Glycine + Hydroxypyruvate. L-Serine + Pyruvate <=> Hydroxypyruvate + L-Alanine (R00585, EC 2.6.1.51). Catalysed by alanine-glyoxylate transaminase / serine-glyoxylate transaminase / serine-pyruvate transaminase: SAR116_1214.
* Pyridoxine <=> Pyridoxine phosphate. ATP + Pyridoxine <=> ADP + Pyridoxine phosphate (R01909, EC 2.7.1.35). Catalysed by pyridoxine kinase: SAR116_1825.
* Glycine <=> L-Threonine. L-Threonine <=> Glycine + Acetaldehyde (R00751, EC 4.1.2.48). Catalysed by threonine aldolase: SAR116_2171.
* Pyruvate <=> (S)-Lactate. (S)-Lactate + 2 Ferricytochrome c <=> Pyruvate + 2 Ferrocytochrome c + 2 H+ (R00196, EC 1.1.2.3). Catalysed by L-lactate dehydrogenase (cytochrome): SAR116_0741, SAR116_0771.
* Acetate <=> Acetyl adenylate. ATP + Acetate <=> Diphosphate + Acetyl adenylate (R00316, EC 6.2.1.1). Catalysed by acetyl-CoA synthetase: SAR116_1878.
* Acetyl adenylate <=> Acetyl-CoA. Acetyl adenylate + CoA <=> AMP + Acetyl-CoA (R00236, EC 6.2.1.1). Catalysed by acetyl-CoA synthetase: SAR116_1878.
* Acetaldehyde <=> Acetate. Acetaldehyde + NAD+ + H2O <=> Acetate + NADH + H+ (R00710, EC 1.2.1.3). Catalysed by aldehyde dehydrogenase (NAD+): SAR116_0754, SAR116_1715, SAR116_2169.
* alpha-D-Ribose 1,2-cyclic phosphate 5-phosphate <=> D-Ribose 1,5-bisphosphate. alpha-D-Ribose 1,2-cyclic phosphate 5-phosphate + H2O <=> D-Ribose 1,5-bisphosphate (R10205, EC 3.1.4.55). Catalysed by phosphoribosyl 1,2-cyclic phosphate phosphodiesterase: SAR116_0360.
* (S)-Lactate <=> Lactoyl-CoA. Lactoyl-CoA + Propanoate <=> (S)-Lactate + Propanoyl-CoA (R01449, EC 2.8.3.1). Catalysed by propionate CoA-transferase: SAR116_0923.
* Pyruvate <=> Acetyl-CoA. Pyruvate + CoA + NAD+ <=> Acetyl-CoA + CO2 + NADH + H+ (R00209, EC 1.2.1.104). Catalysed by pyruvate dehydrogenase E1 component subunit alpha: SAR116_0205; pyruvate dehydrogenase E1 component subunit beta: SAR116_0206; dihydrolipoyl dehydrogenase: SAR116_0208, SAR116_1836; pyruvate dehydrogenase E2 component (dihydrolipoyllysine-residue acetyltransferase): SAR116_0207.
* Pyruvate <=> L-Cysteine. L-Cysteine + H2O <=> Hydrogen sulfide + Pyruvate + Ammonia (R00782, EC 4.4.1.13). Catalysed by cysteine-S-conjugate beta-lyase: SAR116_2078; cysteine-S-conjugate beta-lyase: SAR116_0775.
* L-Cystine <=> Thiocysteine. L-Cystine + H2O <=> Pyruvate + Ammonia + Thiocysteine (R02408, EC 4.4.1.13). Catalysed by cysteine-S-conjugate beta-lyase: SAR116_2078; cysteine-S-conjugate beta-lyase: SAR116_0775.
* L-Cysteate <=> 3-Sulfopyruvate. L-Cysteate + 2-Oxoglutarate <=> 3-Sulfopyruvate + L-Glutamate (R02433, EC 2.6.1.1). Catalysed by aspartate aminotransferase: SAR116_0974, SAR116_2214; aspartate aminotransferase: SAR116_0778.
* L-Cysteate <=> Pyruvate. L-Cysteate + H2O <=> Pyruvate + HSO3- + Ammonia (R07634, EC 4.4.1.25). Catalysed by L-cysteate sulfo-lyase: SAR116_2240.
* Pyruvate <=> D-Alanine. D-Alanine + 2-Oxoglutarate <=> Pyruvate + D-Glutamate (R01148, EC 2.6.1.21). Catalysed by D-alanine transaminase: SAR116_0792.
* D-Alanine <=> D-Alanyl-D-alanine. ATP + 2 D-Alanine <=> ADP + Orthophosphate + D-Alanyl-D-alanine (R01150, EC 6.3.2.4). Catalysed by D-alanine-D-alanine ligase: SAR116_1216, SAR116_2331.
* Pyruvate <=> D-Alanine. D-Amino acid + Pyruvate <=> 2-Oxo acid + D-Alanine (R01344, EC 2.6.1.21). Catalysed by D-alanine transaminase: SAR116_0792.
* Pyruvate <=> Mercaptopyruvate. Mercaptopyruvate + Thioredoxin <=> Hydrogen sulfide + Pyruvate + Thioredoxin disulfide (R03105, EC 2.8.1.2). Catalysed by thiosulfate/3-mercaptopyruvate sulfurtransferase: SAR116_0447, SAR116_1454.
* 3-Sulfinylpyruvate <=> 3-Sulfino-L-alanine. 3-Sulfino-L-alanine + 2-Oxoglutarate <=> 3-Sulfinylpyruvate + L-Glutamate (R02619, EC 2.6.1.1). Catalysed by aspartate aminotransferase: SAR116_0974, SAR116_2214; aspartate aminotransferase: SAR116_0778.
* L-Cysteine + [Enzyme]-cysteine <=> [Enzyme]-S-sulfanylcysteine. [Enzyme]-cysteine + L-Cysteine <=> [Enzyme]-S-sulfanylcysteine + L-Alanine (R07460, EC 2.8.1.7). Catalysed by cysteine desulfurase: SAR116_1023.
* Sulfoacetaldehyde <=> Acetyl phosphate. Sulfoacetaldehyde + Orthophosphate <=> Acetyl phosphate + Sulfite (R05651, EC 2.3.3.15). Catalysed by sulfoacetaldehyde acetyltransferase: SAR116_1367.
* Mercaptopyruvate <=> L-Cysteine. L-Cysteine + 2-Oxoglutarate <=> Mercaptopyruvate + Glutamate (R00896, EC 2.6.1.1). Catalysed by aspartate aminotransferase: SAR116_0974, SAR116_2214; aspartate aminotransferase: SAR116_0778.
* Phosphoenolpyruvate <=> Pyruvate. Nucleoside triphosphate + Pyruvate <=> NDP + Phosphoenolpyruvate (R02320, EC 2.7.1.40). Catalysed by pyruvate kinase: SAR116_1437.
* Glyoxylate <=> Glycolate. Glycolate + NAD+ <=> Glyoxylate + NADH + H+ (R00717, EC 1.1.1.26). Catalysed by glyoxylate reductase: SAR116_1568.
* 2-Oxoglutarate <=> Succinyl-CoA. 2-Oxoglutarate + CoA + NAD+ <=> Succinyl-CoA + CO2 + NADH + H+ (R08549, EC 1.2.1.105). Catalysed by 2-oxoglutarate dehydrogenase E1 component: SAR116_1834; dihydrolipoyl dehydrogenase: SAR116_0208, SAR116_1836; 2-oxoglutarate dehydrogenase E2 component (dihydrolipoamide succinyltransferase): SAR116_1835.
* D-Glutamate <=> D-Glutamine. D-Glutamine + H2O <=> D-Glutamate + Ammonia (R01579, EC 3.5.1.2). Catalysed by phosphoribosylformylglycinamidine synthase subunit PurQ / glutaminase: SAR116_0670.
* 2-Methylpropanoyl-CoA <=> 2-Methylprop-2-enoyl-CoA. 2-Methylpropanoyl-CoA + Acceptor <=> 2-Methylprop-2-enoyl-CoA + Reduced acceptor (R02661, EC 1.3.8.7). Catalysed by acyl-CoA dehydrogenase: SAR116_0877, SAR116_0922.
* 2-Methylprop-2-enoyl-CoA <=> (S)-3-Hydroxyisobutyryl-CoA. 2-Methylprop-2-enoyl-CoA + H2O <=> (S)-3-Hydroxyisobutyryl-CoA (R04224, EC 4.2.1.17). Catalysed by 3-hydroxyacyl-CoA dehydrogenase / enoyl-CoA hydratase / 3-hydroxybutyryl-CoA epimerase: SAR116_0556.
* (S)-3-Hydroxyisobutyrate <=> (S)-Methylmalonate semialdehyde. (S)-3-Hydroxyisobutyrate + NAD+ <=> (S)-Methylmalonate semialdehyde + NADH + H+ (R05066, EC 1.1.1.31). Catalysed by 3-hydroxyisobutyrate dehydrogenase: SAR116_1425, SAR116_1436.
* (S)-Methylmalonate semialdehyde <=> Propanoyl-CoA. (S)-Methylmalonate semialdehyde + CoA + NAD+ <=> Propanoyl-CoA + CO2 + NADH + H+ (R00935, EC 1.2.1.27). Catalysed by malonate-semialdehyde dehydrogenase (acetylating) / methylmalonate-semialdehyde dehydrogenase: SAR116_1384.
* (S)-Methylmalonate semialdehyde <=> Methylmalonate. (S)-Methylmalonate semialdehyde + NAD+ + H2O <=> Methylmalonate + NADH + H+ (R03869, EC 1.2.1.3). Catalysed by aldehyde dehydrogenase (NAD+): SAR116_0754, SAR116_1715, SAR116_2169.
* (S)-Methylmalonate semialdehyde <=> L-3-Aminoisobutanoate. L-Alanine + (S)-Methylmalonate semialdehyde <=> Pyruvate + L-3-Aminoisobutanoate (R04187, EC 2.6.1.18). Catalysed by beta-alanine--pyruvate transaminase: SAR116_2023.
* D-Phenylalanine <=> Phenylpyruvate. D-Phenylalanine + H2O + Quinone <=> Phenylpyruvate + Ammonia + Hydroquinone (R01374, EC 1.4.5.1). Catalysed by D-amino-acid dehydrogenase: SAR116_1521.
* Phenylpyruvate <=> 2-Hydroxyphenylacetate. Phenylpyruvate + Oxygen <=> 2-Hydroxyphenylacetate + CO2 (R01372, EC 1.13.11.27). Catalysed by 4-hydroxyphenylpyruvate dioxygenase: SAR116_1810.
* D-Phenylalanine <=> Phenylpyruvate. D-Phenylalanine + 2-Oxoglutarate <=> Phenylpyruvate + D-Glutamate (R01582, EC 2.6.1.21). Catalysed by D-alanine transaminase: SAR116_0792.
* 2-Phenylacetamide <=> Phenylacetic acid. 2-Phenylacetamide + H2O <=> Phenylacetic acid + Ammonia (R02540, EC 3.5.1.4). Catalysed by amidase: SAR116_1728.
* 3-Fumarylpyruvate <=> Fumarate + Pyruvate. 3-Fumarylpyruvate + H2O <=> Fumarate + Pyruvate (R01085, EC 3.7.1.20). Catalysed by fumarylpyruvate hydrolase: SAR116_1465.
* L-Phenylalanine <=> 2-Phenylacetamide. L-Phenylalanine + Oxygen <=> 2-Phenylacetamide + CO2 (R00698, EC 1.11.1.21). Catalysed by catalase-peroxidase: SAR116_1570.
* 4-Hydroxyphenylacetate <=> 3,4-Dihydroxyphenylacetate. 4-Hydroxyphenylacetate + Oxygen + NADH + H+ <=> 3,4-Dihydroxyphenylacetate + NAD+ + H2O (R02698, EC 1.14.14.9). Catalysed by 4-hydroxyphenylacetate 3-monooxygenase: SAR116_0256.
